Path2Models BMID000000141501: Glycerolipid metabolism
Organism: Staphylococcus aureus (strain Mu50 / ATCC 700699)
13 reactions and 15 genes.
The model assigns no subsystems; reactions are grouped by the KEGG pathway of their KEGG reaction, so a group may be only a fragment of its pathway. Arrows are two-way because the pipeline did not curate directions.

1. ATP:(R)-glycerate 3-phosphotransferase, EC 2.7.1.31
   H(+) + 3-phospho-D-glycerate + ADP <-> D-glycerate + ATP  (intracellular)
   Genes: SAV0742 or SAV2432

2. D-Glyceraldehyde:NAD+ oxidoreductase, EC 1.2.1.3
   H2O + D-glyceraldehyde + NAD(+) <-> 2 H(+) + NADH(2-) + D-glycerate  (intracellular)
   Genes: SAV0167 or SAV1920 or SAV2122

3. triacylglycerol acylhydrolase, EC 3.1.1.3, 3.1.1.34, 3.1.1.79
   H2O + a triacylglycerol <-> H(+) + 1,2-diacyl-sn-glycerol + fatty acid anion  (intracellular)
   Genes: SAV0320 or SAV2671

4. UDPglucose:1,2-diacylglycerol 3-D-glucosyltransferase, EC 2.4.1.157
   H(+) + UDP + 3-D-Glucosyl-1,2-diacylglycerol <-> UDP-D-glucose(2-) + 1,2-diacyl-sn-glycerol  (intracellular)
   Genes: SAV1017

5. 1,2-diacyl-sn-glycerol acylhydrolase, EC 3.1.1.-, 3.1.1.3, 3.1.1.79
   H2O + 1,2-diacyl-sn-glycerol <-> H(+) + a monoacylglycerol + fatty acid anion  (intracellular)
   Genes: SAV0320 or SAV2671

6. ATP:1,2-diacylglycerol 3-phosphotransferase, EC 2.7.1.107
   H(+) + a 1,2-diacylglycerol-3-phosphate + ADP <-> ATP + 1,2-diacyl-sn-glycerol  (intracellular)
   Genes: SAV1569

7. 1,2-diacyl-sn-glycerol 3-phosphate phosphohydrolase, EC 3.1.3.4, 3.1.3.81
   1,2-diacyl-sn-glycerol + phosphate <-> a 1,2-diacylglycerol-3-phosphate + H2O  (intracellular)
   Genes: SAV1569

8. acyl-CoA:1-acyl-sn-glycerol-3-phosphate 2-O-acyltransferase, EC 2.3.1.51
   a 1,2-diacylglycerol-3-phosphate + CoA <-> 1-acyl-sn-glycerol 3-phosphate + acyl-CoA  (intracellular)
   Genes: SAV1727

9. acyl-CoA:sn-glycerol-3-phosphate 1-O-acyltransferase, EC 2.3.1.15
   CoA + 1-acyl-sn-glycerol 3-phosphate <-> acyl-CoA + sn-glycerol 3-phosphate(2-)  (intracellular)
   Genes: SAV1229 or SAV1353

10. acyl-CoA:1,2-diacyl-sn-glycerol O-acyltransferase, EC 2.3.1.20
   CoA + a triacylglycerol <-> acyl-CoA + 1,2-diacyl-sn-glycerol  (intracellular)
   Genes: SAV0320 or SAV2671

11. ATP:glycerol 3-phosphotransferase, EC 2.7.1.30
   H(+) + sn-glycerol 3-phosphate(2-) + ADP <-> ATP + alditol  (intracellular)
   Genes: SAV1301

12. sn-glycerol-3-phosphate phosphohydrolase, EC 3.1.3.21
   H2O + sn-glycerol 3-phosphate(2-) <-> alditol + phosphate  (intracellular)
   Genes: SAV1301

13. ATP:glycerone phosphotransferase, EC 2.7.1.29
   H(+) + ADP + glycerone phosphate <-> ATP + glycerone  (intracellular)
   Genes: SAV0650 or SAV0651

Genes: SAV0742, SAV2432, SAV0320, SAV2671, SAV1017, SAV1727, SAV1229, SAV1353, SAV0650, SAV0651, SAV1301, SAV0167, SAV1920, SAV2122, SAV1569